One subsystem of Lactobacillus buchneri ATCC 11577 (Tjmoutinho/Lactobacillus), a genome-scale metabolic model of Lentilactobacillus buchneri ATCC 11577: 4 reactions and 3 genes.
The model file names no subsystems; reactions are grouped by the subsystem or pathway that their identifiers have in BiGG, VMH, KEGG or MetaCyc, so a group may be only a fragment of its pathway.

reaction | equation | compartment | EC | gene rule | PMID
Acylamide aminohydrolase | H2O + Benzamide → NH3 + Benzoate | cytosol | 3.5.1.4 | 525318_._3_._peg_._713 | -
rxn03721 | H2O + DNTP ⇌ H+ + PNP + DETP | cytosol | 3.1.8.1 | 525318_._3_._peg_._533 | -
rxn03837 | H2O + Paraoxon ⇌ H+ + PNP + Diethylphosphoric acid | cytosol | 3.1.8.1 | 525318_._3_._peg_._533 | -
4-Nitrophenyl phosphate phosphohydrolase | H2O + 4-Nitrophenyl phosphate → Phosphate + PNP | cytosol | 3.1.3.1, 3.1.3.2, 3.1.3.41 | 525318_._3_._peg_._244 | -

Genes: 525318_._3_._peg_._713, 525318_._3_._peg_._533, 525318_._3_._peg_._244

Subsystem: Aminobenzoate degradation